Oxidative Phosphorylation in an organism or community that the file does not name
Subsystem of iECB_1328 (pascalaldo/bigg_models_data), a genome-scale metabolic model of an organism or community that the file does not name. It holds 47 reactions and 86 genes.

1. ATP synthase (four protons for one ATP) (periplasm) (ATPS4rpp), EC 3.6.3.14
   4 H+ [periplasm] + Phosphate [cytosol] + ADP [cytosol] ⇌ 3 H+ [cytosol] + H2O [cytosol] + ATP [cytosol]
   Genes: ((ECB_03620 and ECB_03621 and ECB_03622) and (ECB_03615 and ECB_03616 and ECB_03617 and ECB_03618 and ECB_03619) and ECB_03623) or ((ECB_03620 and ECB_03621 and ECB_03622) and (ECB_03615 and ECB_03616 and ECB_03617 and ECB_03618 and ECB_03619))

2. Carnitine-CoA Ligase (CRNCAL2)
   CoA + L-Carnitine + ATP → L-Carnitinyl-CoA + Phosphate + ADP  (cytosol)
   Genes: ECB_00041

3. carnitine-CoA racemase (CRNCAR), EC 5.1.1
   L-Carnitinyl-CoA ⇌ D-carnitinyl-CoA  (cytosol)
   Genes: ECB_00040

4. Carnityl-CoA dehydratse (CRNCDH), EC 4.2.1.149
   L-Carnitinyl-CoA ⇌ H2O + crotonobetainyl-CoA  (cytosol)
   Genes: ECB_00040

5. D-Carnitine-CoA Ligase (CRNDCAL2)
   CoA + D-Carnitine + ATP → Phosphate + D-carnitinyl-CoA + ADP  (cytosol)
   Genes: ECB_00041

6. Crotonobetaine-CoA Ligase (CTBTCAL2)
   CoA + ATP + crotonobetaine → Phosphate + crotonobetainyl-CoA + ADP  (cytosol)
   Genes: ECB_00041

7. cytochrome oxidase bd (ubiquinol-8: 2 protons) (periplasm) (CYTBDpp)
   2 H+ [cytosol] + Ubiquinol-8 [cytosol] + 0.5 O2 [cytosol] → 2 H+ [periplasm] + H2O [cytosol] + Ubiquinone-8 [cytosol]
   Genes: (ECB_00981 and ECB_00982) or (ECB_00692 and ECB_00693)

8. cytochrome oxidase bo3 (ubiquinol-8: 4 protons) (periplasm) (CYTBO3_4pp)
   4 H+ [cytosol] + Ubiquinol-8 [cytosol] + 0.5 O2 [cytosol] → 4 H+ [periplasm] + H2O [cytosol] + Ubiquinone-8 [cytosol]
   Genes: ECB_00380 and ECB_00381 and ECB_00382 and ECB_00383

9. formate dehydrogenase (quinone-8) (periplasm) (FDH4pp)
   2 H+ [cytosol] + Ubiquinone-8 [cytosol] + Formate [periplasm] → CO2 [periplasm] + H+ [periplasm] + Ubiquinol-8 [cytosol]
   Genes: (ECB_03777 and ECB_03778 and ECB_01432) or (ECB_01432 and ECB_01433 and ECB_01434)

10. glycerol-3-phosphate dehydrogenase (ubiquinone-8) (G3PD5)
   Glycerol 3-phosphate + Ubiquinone-8 → Ubiquinol-8 + Dihydroxyacetone phosphate  (cytosol)
   Genes: (ECB_02167 and ECB_02168 and ECB_02169) or ECB_03277

11. Glucose dehydrogenase (ubiquinone-8 as acceptor) (periplasm) (GLCDpp)
   D-Glucose [periplasm] + H2O [periplasm] + Ubiquinone-8 [cytosol] → H+ [periplasm] + D-Gluconate [periplasm] + Ubiquinol-8 [cytosol]
   Genes: ECB_00123 or ECB_00804

12. hydrogenase (ubiquinone-8: 2 protons) (periplasm) (HYD1pp)
   2 H+ [cytosol] + H2 [cytosol] + Ubiquinone-8 [cytosol] → 2 H+ [periplasm] + Ubiquinol-8 [cytosol]
   Genes: (ECB_00975 and ECB_00976 and ECB_00977) or (ECB_02569 and ECB_02570 and ECB_02379 and ECB_02572 and ECB_02573 and ECB_02574)

13. L-Lactate dehydrogenase (ubiquinone) (L-LACD2)
   L-Lactate + Ubiquinone-8 → Ubiquinol-8 + Pyruvate  (cytosol)
   Genes: ECB_03463 or (ECB_00262 and ECB_00263 and ECB_00264)

14. pyruvate oxidase (POX)
   H2O + Pyruvate + Ubiquinone-8 → CO2 + Acetate + Ubiquinol-8  (cytosol)
   Genes: ECB_00876

15. D-lactate dehydrogenase (LDH_D2)
   D-Lactate + Ubiquinone-8 → Ubiquinol-8 + Pyruvate  (cytosol)
   Genes: ECB_02063

16. NADH dehydrogenase (ubiquinone-8 & 3 protons) (periplasm) (NADH16pp), EC 1.6.5.3
   4 H+ [cytosol] + NADH [cytosol] + Ubiquinone-8 [cytosol] → 3 H+ [periplasm] + Ubiquinol-8 [cytosol] + NAD+ [cytosol]
   Genes: ECB_02201 and ECB_02202 and ECB_02203 and ECB_02204 and ECB_02205 and ECB_02206 and ECB_02207 and ECB_02208 and ECB_02209 and ECB_02210 and ECB_02211 and ECB_02212 and ECB_02213

17. NADH dehydrogenase (ubiquinone-8 ) (NADH5)
   H+ + NADH + Ubiquinone-8 → Ubiquinol-8 + NAD+  (cytosol)
   Genes: ECB_01105

18. NADPH Quinone Reductase (Ubiquinone-8) (NADPHQR2)
   H+ + NADPH + Ubiquinone-8 → Ubiquinol-8 + NADP+  (cytosol)
   Genes: ECB_02900

19. NAD transhydrogenase (NADTRHD), EC 1.6.1.1, 1.6.1.2, 1.6.1.3
   NAD+ + NADPH → NADH + NADP+  (cytosol)
   Genes: ECB_03847 or (ECB_01571 and ECB_01572)

20. Nitrate reductase (Ubiquinol-8) (periplasm) (NO3R1pp)
   Nitrate [cytosol] + 2 H+ [cytosol] + Ubiquinol-8 [cytosol] → Nitrite [cytosol] + H2O [cytosol] + Ubiquinone-8 [cytosol] + 2 H+ [periplasm]
   Genes: (ECB_01423 and ECB_01424 and ECB_01203 and ECB_01202) or (ECB_01202 and ECB_01203 and ECB_01204 and ECB_01205)

21. nitrite Reductase (NADH) (NTRIR2x), EC 1.7.1.15, 1.7.1.4
   5 H+ + Nitrite + 3 NADH → 2 H2O + 3 NAD+ + Ammonium  (cytosol)
   Genes: ECB_03216 and ECB_03217

22. polyphosphate kinase (PPK2r)
   ATP + Diphosphate ⇌ Inorganic triphosphate + ADP  (cytosol)
   Genes: ECB_02393

23. polyphosphate kinase (PPKr)
   Phosphate + ATP ⇌ ADP + Diphosphate  (cytosol)
   Genes: ECB_02393

24. quinol monooxygenase (Ubiquinol-8) (QMO2)
   Ubiquinol-8 + 2 O2 → 2 H+ + 2 Superoxide anion + Ubiquinone-8  (cytosol)
   Genes: ECB_02901

25. succinate dehydrogenase (irreversible) (SUCDi)
   Succinate + Ubiquinone-8 → Ubiquinol-8 + Fumarate  (cytosol)
   Genes: ECB_00681 and ECB_00682 and ECB_00683 and ECB_00684

26. NAD(P) transhydrogenase (periplasm) (THD2pp), EC 1.6.1.1
   2 H+ [periplasm] + NADH [cytosol] + NADP+ [cytosol] → 2 H+ [cytosol] + NAD+ [cytosol] + NADPH [cytosol]
   Genes: ECB_01571 and ECB_01572

27. thioredoxin reductase (NADPH) (TRDR), EC 1.6.4.5, 1.8.1.9
   H+ + Oxidized thioredoxin + NADPH → Reduced thioredoxin + NADP+  (cytosol)
   Genes: (ECB_03659 and ECB_00892) or (ECB_00892 and ECB_02476)

28. cytochrome oxidase bd (menaquinol-8: 2 protons) (periplasm) (CYTBD2pp)
   2 H+ [cytosol] + 0.5 O2 [cytosol] + Menaquinol 8 [cytosol] → 2 H+ [periplasm] + Menaquinone 8 [cytosol] + H2O [cytosol]
   Genes: ECB_00981 and ECB_00982

29. Formate Dehydrogenase (menaquinone-8) (periplasm) (FDH5pp)
   2 H+ [cytosol] + Menaquinone 8 [cytosol] + Formate [periplasm] → H+ [periplasm] + CO2 [periplasm] + Menaquinol 8 [cytosol]
   Genes: (ECB_01432 and ECB_01433 and ECB_01434) or (ECB_03777 and ECB_03778 and ECB_01432)

30. Dimethyl sulfoxide reductase (Menaquinol 8) (DMSOR1)
   Dimethyl sulfoxide + Menaquinol 8 → Menaquinone 8 + H2O + Dimethyl sulfide  (cytosol)
   Genes: ECB_01556 and ECB_01557 and ECB_01558 and ECB_01559

31. glycerol-3-phosphate dehydrogenase (menaquinone-8) (G3PD6)
   Glycerol 3-phosphate + Menaquinone 8 → Menaquinol 8 + Dihydroxyacetone phosphate  (cytosol)
   Genes: ECB_02167 and ECB_02168 and ECB_02169

32. Nitrate reductase (Menaquinol-8) (periplasm) (NO3R2pp)
   Nitrate [cytosol] + 2 H+ [cytosol] + Menaquinol 8 [cytosol] → 2 H+ [periplasm] + Menaquinone 8 [cytosol] + H2O [cytosol] + Nitrite [cytosol]
   Genes: (ECB_01423 and ECB_01424 and ECB_01203 and ECB_01202) or (ECB_01202 and ECB_01203 and ECB_01204 and ECB_01205)

33. Hydrogenase (menaquinone8: 2 protons) (periplasm) (HYD2pp)
   2 H+ [cytosol] + Menaquinone 8 [cytosol] + H2 [cytosol] → 2 H+ [periplasm] + Menaquinol 8 [cytosol]
   Genes: ECB_00975 and ECB_00976 and ECB_00977

34. quinol monooxygenase (menaquinol 8) (QMO3)
   2 O2 + Menaquinol 8 → 2 H+ + Menaquinone 8 + 2 Superoxide anion  (cytosol)
   Genes: ECB_02901

35. L-Lactate dehydrogenase (menaquinone) (L-LACD3)
   Menaquinone 8 + L-Lactate → Menaquinol 8 + Pyruvate  (cytosol)
   Genes: ECB_03463 or (ECB_00262 and ECB_00263 and ECB_00264)

36. Trimethylamine N-oxide reductase (menaquinol 8) (TMAOR1)
   H+ + Menaquinol 8 + Trimethylamine N-oxide → Menaquinone 8 + trimethylamine + H2O  (cytosol)
   Genes: ECB_01556 and ECB_01557 and ECB_01558 and ECB_01559

37. NADH dehydrogenase (menaquinone-8 & 0 protons) (NADH10)
   H+ + Menaquinone 8 + NADH → Menaquinol 8 + NAD+  (cytosol)
   Genes: ECB_01105

38. Trimethylamine N-oxide reductase (menaquinol 8) (periplasm) (TMAOR1pp)
   H+ [periplasm] + Trimethylamine N-oxide [periplasm] + Menaquinol 8 [cytosol] → Menaquinone 8 [cytosol] + H2O [periplasm] + trimethylamine [periplasm]
   Genes: ECB_00999 and ECB_01000

39. NADH dehydrogenase (menaquinone-8 & 3 protons) (periplasm) (NADH17pp), EC 1.6.5.3
   4 H+ [cytosol] + Menaquinone 8 [cytosol] + NADH [cytosol] → 3 H+ [periplasm] + Menaquinol 8 [cytosol] + NAD+ [cytosol]
   Genes: ECB_02201 and ECB_02202 and ECB_02203 and ECB_02204 and ECB_02205 and ECB_02206 and ECB_02207 and ECB_02208 and ECB_02209 and ECB_02210 and ECB_02211 and ECB_02212 and ECB_02213

40. Dimethyl sulfoxide reductase (Menaquinol 8) (periplasm) (DMSOR1pp)
   Dimethyl sulfoxide [periplasm] + Menaquinol 8 [cytosol] → Menaquinone 8 [cytosol] + H2O [periplasm] + Dimethyl sulfide [periplasm]

41. NADPH Quinone Reductase (Menaquinone-8) (NADPHQR3)
   H+ + Menaquinone 8 + NADPH → Menaquinol 8 + NADP+  (cytosol)
   Genes: ECB_02900

42. glycerol-3-phosphate dehydrogenase (demethylmenaquinone-8) (G3PD7), EC 1.1.99.5
   Glycerol 3-phosphate + 2-Demethylmenaquinone 8 → Dihydroxyacetone phosphate + 2-Demethylmenaquinol 8  (cytosol)
   Genes: ECB_02167 and ECB_02168 and ECB_02169

43. Trimethylamine N-oxide reductase (demethylmenaquinol 8) (periplasm) (TMAOR2pp)
   H+ [periplasm] + 2-Demethylmenaquinol 8 [cytosol] + Trimethylamine N-oxide [periplasm] → H2O [periplasm] + trimethylamine [periplasm] + 2-Demethylmenaquinone 8 [cytosol]
   Genes: ECB_00999 and ECB_01000

44. Hydrogenase (Demethylmenaquinone-8: 2 protons) (periplasm) (HYD3pp), EC 1.18.99.1
   2 H+ [cytosol] + H2 [cytosol] + 2-Demethylmenaquinone 8 [cytosol] → 2 H+ [periplasm] + 2-Demethylmenaquinol 8 [cytosol]
   Genes: ECB_00975 and ECB_00976 and ECB_00977

45. NADH dehydrogenase (demethylmenaquinone-8 & 3 protons) (periplasm) (NADH18pp), EC 1.6.5.3
   4 H+ [cytosol] + NADH [cytosol] + 2-Demethylmenaquinone 8 [cytosol] → 3 H+ [periplasm] + 2-Demethylmenaquinol 8 [cytosol] + NAD+ [cytosol]
   Genes: ECB_02201 and ECB_02202 and ECB_02203 and ECB_02204 and ECB_02205 and ECB_02206 and ECB_02207 and ECB_02208 and ECB_02209 and ECB_02210 and ECB_02211 and ECB_02212 and ECB_02213

46. NADH dehydrogenase (demethylmenaquinone-8 & 0 protons) (NADH9)
   H+ + NADH + 2-Demethylmenaquinone 8 → 2-Demethylmenaquinol 8 + NAD+  (cytosol)
   Genes: ECB_01105

47. NADPH Quinone Reductase (2-Demethylmenaquinone-8) (NADPHQR4)
   H+ + 2-Demethylmenaquinone 8 + NADPH → 2-Demethylmenaquinol 8 + NADP+  (cytosol)
   Genes: ECB_02900